heme b biosynthesis I (aerobic) in an organism or community that the file does not name
Subsystem of IAI1 (PaulineGHG/aucomana), a genome-scale metabolic model of an organism or community that the file does not name. It holds 4 reactions and 7 genes.

- protoheme + 2 H+ <-> protoporphyrin IX + Fe2+ in the cytosol. ferrochelatase, encoded by ECIAI1_0478.
- uroporphyrinogen-III + 4 H+ -> 4 CO2 + coproporphyrinogen III in the cytosol. uroporphyrinogen decarboxylase, encoded by ECIAI1_4212.
- coproporphyrinogen III + 2 H+ + dioxygen -> 2 H2O + protoporphyrinogen IX + 2 CO2 in the cytosol. coproporphyrinogen III oxidase, encoded by (ECIAI1_4066) or (ECIAI1_2493) or (ECIAI1_3088).
- protoporphyrinogen IX + 3 dioxygen -> protoporphyrin IX + 3 hydrogen peroxide in the cytosol. protoporphyrin oxidase, flavoprotein, encoded by (ECIAI1_3988) or (ECIAI1_4043).

Genes: ECIAI1_0478, ECIAI1_3988, ECIAI1_4043, ECIAI1_4066, ECIAI1_2493, ECIAI1_3088, ECIAI1_4212